Glycolysis / Gluconeogenesis in Methylacidiphilum infernorum V4
Subsystem of KBase model GCF_000019665.1, a genome-scale metabolic model of Methylacidiphilum infernorum V4. It holds 20 reactions and 24 genes.
The model file names no subsystems; reactions are grouped by the subsystem or pathway that their identifiers have in BiGG, VMH, KEGG or MetaCyc, so a group may be only a fragment of its pathway.

1. ATP:oxaloacetate carboxy-lyase (transphosphorylating;phosphoenolpyruvate-forming) (rxn00247_c0), EC 4.1.1.49
   ATP + Oxaloacetate -> ADP + CO2 + Phosphoenolpyruvate  (cytosol)
   Genes: MINF_RS03975

2. ATP:pyruvate 2-O-phosphotransferase (rxn00148_c0), EC 2.7.1.40
   ATP + Pyruvate <-> ADP + Phosphoenolpyruvate + H+  (cytosol)
   Genes: MINF_RS00360

3. 2-phospho-D-glycerate hydro-lyase (phosphoenolpyruvate-forming) (rxn00459_c0), EC 4.2.1.11
   2-Phospho-D-glycerate <-> H2O + Phosphoenolpyruvate  (cytosol)
   Genes: MINF_RS01375

4. D-Glyceraldehyde-3-phosphate:NAD+ oxidoreductase(phosphorylating) (rxn00781_c0), EC 1.2.1.12, 1.2.1.59
   NAD + Phosphate + Glyceraldehyde3-phosphate <-> NADH + H+ + 1,3-Bisphospho-D-glycerate  (cytosol)
   Genes: MINF_RS04635

5. ATP:3-phospho-D-glycerate 1-phosphotransferase (rxn01100_c0), EC 2.7.2.3
   ATP + 3-Phosphoglycerate <-> ADP + 1,3-Bisphospho-D-glycerate  (cytosol)
   Genes: MINF_RS04630

6. 3-Phospho-D-glyceroyl phosphate phosphohydrolase (rxn01103_c0), EC 3.6.1.7
   H2O + 1,3-Bisphospho-D-glycerate -> Phosphate + H+ + 3-Phosphoglycerate  (cytosol)
   Genes: MINF_RS07720

7. 2-Phospho-D-glycerate 2,3-phosphomutase (rxn01106_c0), EC 5.4.2.1, 5.4.2.11, 5.4.2.12
   2-Phospho-D-glycerate <-> 3-Phosphoglycerate  (cytosol)
   Genes: MINF_RS05620 and MINF_RS02640

8. D-glyceraldehyde-3-phosphate aldose-ketose-isomerase (rxn00747_c0), EC 5.3.1.1
   Glyceraldehyde3-phosphate <-> Glycerone-phosphate  (cytosol)
   Genes: MINF_RS04625

9. glycogen synthase (ADPGlc) (rxn08615_c0), EC 2.4.1.21
   ADPglucose + glycogen(n-1) <-> ADP + Glycogen  (cytosol)
   Genes: MINF_RS07760 and MINF_RS10315

10. ATP:beta-D-glucose 6-phosphotransferase (rxn01169_c0), EC 2.7.1.1, 2.7.1.2
   ATP + beta-D-Glucose <-> ADP + H+ + beta-D-Glucose 6-phosphate  (cytosol)
   Genes: MINF_RS08875

11. beta-D-Glucose 6-phosphate ketol-isomerase (rxn02380_c0), EC 5.3.1.9
   beta-D-Glucose 6-phosphate <-> D-fructose-6-phosphate  (cytosol)
   Genes: MINF_RS04555

12. alpha-D-Glucose 6-phosphate ketol-isomerase (rxn01977_c0), EC 5.1.3.15, 5.3.1.9
   D-glucose-6-phosphate <-> beta-D-Glucose 6-phosphate  (cytosol)
   Genes: MINF_RS04555

13. Ethanol:NAD+ oxidoreductase (rxn00543_c0), EC 1.1.1.1, 1.1.1.71
   NAD + Ethanol <-> NADH + H+ + Acetaldehyde  (cytosol)
   Genes: MINF_RS06975 and MINF_RS01195 and MINF_RS08195

14. rxn00544 (rxn00544_c0), EC 4.1.1.1
   TPP + Acetaldehyde <-> 2-Hydroxyethyl-ThPP  (cytosol)
   Genes: MINF_RS09665

15. 2-(alpha-Hydroxyethyl)thiamine diphosphate:lipoamide (rxn02342_c0), EC 1.2.4.1
   Lipoamide + 2-Hydroxyethyl-ThPP <-> TPP + S-Acetyldihydrolipoamide  (cytosol)
   Genes: MINF_RS04505 and MINF_RS04500

16. pyruvate:thiamin diphosphate acetaldehydetransferase (decarboxylating) (rxn00011_c0), EC 1.2.4.1, 2.2.1.6, 4.1.1.1
   Pyruvate + TPP + H+ -> CO2 + 2-Hydroxyethyl-ThPP  (cytosol)
   Genes: MINF_RS09665 or (MINF_RS07715 and MINF_RS10375) or (MINF_RS04505 and MINF_RS04500)

17. acetyl-CoA:enzyme N6-(dihydrolipoyl)lysine S-acetyltransferase (rxn01871_c0), EC 2.3.1.12
   Acetyl-CoA + Dihydrolipoamide <-> CoA + S-Acetyldihydrolipoamide  (cytosol)
   Genes: MINF_RS04490

18. Acetaldehyde:NAD+ oxidoreductase (rxn00506_c0), EC 1.2.1.3, 1.2.1.5
   H2O + NAD + Acetaldehyde -> NADH + Acetate + 2 H+  (cytosol)
   Genes: MINF_RS08150

19. Acetate:CoA ligase (AMP-forming) (rxn00175_c0), EC 6.2.1.1
   ATP + CoA + Acetate <-> PPi + AMP + Acetyl-CoA + H+  (cytosol)
   Genes: MINF_RS00760

20. alpha-D-Glucose 1-phosphate 1,6-phosphomutase (rxn00704_c0), EC 5.4.2.2, 5.4.2.5
   D-glucose-6-phosphate -> Glucose-1-phosphate  (cytosol)